C5-Branched dibasic acid metabolism in Actinobacillus succinogenes (strain ATCC 55618 / 130Z)
Subsystem of Path2Models BMID000000140364, a genome-scale metabolic model of Actinobacillus succinogenes (strain ATCC 55618 / 130Z). It holds 5 reactions and 13 genes.
The model assigns no subsystems; reactions are grouped by the KEGG pathway of their KEGG reaction, so a group may be only a fragment of its pathway. Arrows are two-way because the pipeline did not curate directions.

1. R03898 (MNXR15483_i), EC 4.2.1.35
   H2O + citraconate(2-) <=> D-erythro-3-methylmalate(2-)  (intracellular)
   Genes: Asuc_1909 or Asuc_1910

2. (2R,3S)-3-methylmalate:NAD+ oxidoreductase (MNXR14719_i), EC 1.1.1.85, 1.1.1.n5
   NADH(2-) + CO(2) + 2-oxobutanoate <=> D-erythro-3-methylmalate(2-) + NAD(+)  (intracellular)
   Genes: Asuc_1908

3. (R)-2-Methylmalate hydro-lyase (MNXR7636_i), EC 4.2.1.35
   H2O + citraconate(2-) <=> D-citramalate(2-)  (intracellular)
   Genes: Asuc_1909 or Asuc_1910

4. pyruvate:pyruvate acetaldehydetransferase (decarboxylating) (MNXR392_i), EC 2.2.1.6, 4.1.3.18
   H(+) + 2 pyruvate <=> CO(2) + 2-acetyllactate  (intracellular)
   Genes: Asuc_0413 or Asuc_0414 or Asuc_1039 or Asuc_1040 or MetaCyc_GHDX_431_MONOMER or MetaCyc_GHDX_432_MONOMER or MetaCyc_GHDX_1092_MONOMER or MetaCyc_GHDX_1093_MONOMER

5. Itaconate:CoA ligase (ADP-forming) (MNXR3139_i), EC 6.2.1.5
   CoA + itaconate(2-) + ATP <=> itaconyl-CoA(5-) + ADP + phosphate  (intracellular)
   Genes: Asuc_1564 or Asuc_1565